One subsystem of 1386087.3 (emmamglass/Bacterial_Pathogens_GENRE_Database), a genome-scale metabolic model of Neisseria meningitidis LNP21362: 13 reactions and 14 genes.
The model file names no subsystems; reactions are grouped by the subsystem or pathway that their identifiers have in BiGG, VMH, KEGG or MetaCyc, so a group may be only a fragment of its pathway.
The model names genes by KEGG entries, such as nme:NMB0452. These are probably homologs, not this organism's own genes.

- apo-ACP + CoA <=> Adenosine 3-5-bisphosphate + ACP in the cytosol. CoA:apo-[acyl-carrier-protein] pantetheinephosphotransferase (EC 2.7.8.-, 2.7.8.7), encoded by nme:NMB0452 or ahg:AHOG_18560 or nci:NCTC10296_00707.
- 2 Pyruvate + H+ => ALCTT + CO2 in the cytosol. Acetolactate Synthase (EC 2.2.1.6), encoded by rub:GBA63_11955 or nme:NMB1576 or nms:NMBM01240355_1489.
- NADPH + H+ + ALCTT <=> NADP + 2,3-Dihydroxy-isovalerate in the cytosol. 2,3-Dihydroxy-3-Methylbutanoate:Nadp+ Oxidoreductase (Isomerizing) (EC 1.1.1.86), encoded by nme:NMB1574.
- 2,3-Dihydroxy-isovalerate => H2O + 3-Methyl-2-oxobutanoate in the cytosol. 2,3-Dihydroxy-3-methylbutanoate hydro-lyase (EC 4.2.1.9), encoded by nme:NMB1150.
- H2O + 3-Methyl-2-oxobutanoate + 5-10-Methylenetetrahydrofolate <=> 2-Dehydropantoate + Tetrahydrofolate in the cytosol. 3-CH3-2-OXOBUTANOATE-OH-CH3-XFER-RXN (EC 2.1.2.11), encoded by nme:NMB0870.
- NADP + Pantoate <=> NADPH + H+ + 2-Dehydropantoate in the cytosol. (R)-Pantoate:NADP+ 2-oxidoreductase (EC 1.1.1.169), no gene assigned.
- PAN + ATP <=> ADP + H+ + 4-phosphopantothenate in the cytosol. ATP:pantothenate 4'-phosphotransferase (EC 2.7.1.33), encoded by nme:NMB2075.
- 4-phosphopantothenate + CTP + L-Cysteine => PPi + CMP + 2 H+ + (R)-4'-Phosphopantothenoyl-L-cysteine in the cytosol. (R)-4'-Phosphopantothenate:L-Cysteine Ligase (EC 6.3.2.5), encoded by nme:NMB1658.
- (R)-4'-Phosphopantothenoyl-L-cysteine + H+ => Phosphopantetheine + CO2 in the cytosol. N-[(R)-4'-Phosphopantothenoyl]-L-cysteine carboxy-lyase (EC 4.1.1.36), encoded by nme:NMB1658.
- ATP + Phosphopantetheine => PPi + Dephospho-CoA in the cytosol. Pantetheine-Phosphate Adenylyltransferase (EC 2.7.7.3), encoded by nme:NMB2019.
- Dephospho-CoA + ATP => ADP + CoA + H+ in the cytosol. Dephospho-Coa Kinase (EC 2.7.1.24), encoded by nme:NMB0331 or asu:Asuc_0609.
- Pantetheine + ATP <=> Phosphopantetheine + ADP + H+ in the cytosol. ATP:pantothenate 4'-phosphotransferase (EC 2.7.1.33, 2.7.1.34), encoded by nme:NMB2075.
- N-Pantothenoylcysteine + ATP <=> ADP + H+ + (R)-4'-Phosphopantothenoyl-L-cysteine in the cytosol. ATP:pantothenate 4'-phosphotransferase (EC 2.7.1.33), encoded by nme:NMB2075.

Subsystem: Pantothenate and CoA biosynthesis